One subsystem of output_orthofinder_from_IAI1 (PaulineGHG/aucomana), a genome-scale metabolic model of an organism or community that the file does not name: 3 reactions and 4 genes.

1. 5-methyltetrahydropteroyltriglutamate- homocysteine S-methyltransferase
   seleno-L-homocysteine + 5-methyltetrahydropteroyl tri-L-glutamate => L-selenomethionine + tetrahydropteroyl tri-L-glutamate  (cytosol)
   Genes: UTI89_C4393

2. serine acetyltransferase
   L-serine + acetyl-CoA => O-acetyl-L-serine + CoA  (cytosol)
   Genes: UTI89_C4148

3. cysteine synthase A, O-acetylserine sulfhydrolase A subunit
   O-acetyl-L-serine + hydrogen selenide => L-selenocysteine + acetate + H+  (cytosol)
   Genes: (UTI89_C2747) or (UTI89_C2754)

Genes: UTI89_C2747, UTI89_C2754, UTI89_C4393, UTI89_C4148

Subsystem: seleno-amino acid biosynthesis (plants)